Acidithiobacillus ferrooxidans (Wenelen) (mathomics/ecosystem): genome-scale metabolic model of Acidithiobacillus ferrooxidans
File iML510.xml in the GitHub repository mathomics/ecosystem.

The model has 612 reactions, 579 metabolites and 500 genes. Metabolites by compartment: cytosol 513, periplasm 36, extracellular space 30.
The model file names no subsystems; reactions are grouped by the subsystem or pathway that their identifiers have in BiGG, VMH, KEGG or MetaCyc, so a group may be only a fragment of its pathway.

Subsystems (reactions, genes):
- Reactions with no subsystem: 191, 107
- Cofactor and Prosthetic Group Biosynthesis: 71, 63
- Nucleotide Salvage Pathway: 43, 21
- Transport: 31, 103
- Exchange and demand reactions: 23, 0
- Cell Envelope Biosynthesis: 19, 19
- Arginine and proline metabolism: 18, 19
- Transport, Outer Membrane Porin: 16, 0
- Purine and Pyrimidine Biosynthesis: 15, 16
- Tyrosine, Tryptophan, and Phenylalanine Metabolism: 14, 12
- Glycolysis / Gluconeogenesis: 14, 22
- Valine, leucine, and isoleucine metabolism: 13, 12
- Threonine and Lysine Metabolism: 11, 11
- Lipopolysaccharide Biosynthesis / Recycling: 11, 11
- Alternate Carbon Metabolism: 10, 8
- Histidine metabolism: 9, 10
- Folate Metabolism: 8, 3
- Pentose phosphate pathway: 8, 9
- Inorganic Ion Transport and Metabolism: 6, 8
- Oxidative Phosphorylation: 6, 12
- Cysteine Metabolism: 6, 6
- Methionine Metabolism: 6, 4
- Transport, periplasmatic: 5, 0
- Citric Acid Cycle: 5, 6
- Membrane Lipid Metabolism: 4, 5
- Glycerophospholipid metabolism: 4, 3
- Alanine and Aspartate Metabolism: 3, 2
- Anaplerotic Reactions: 3, 2
- Purine synthesis: 3, 4
- Glycine and Serine Metabolism: 3, 3
- Transport, Outer Membrane: 2, 0
- Transport, Inner Membrane: 2, 0
- Fructose and mannose metabolism: 2, 2
- Glyoxylate Metabolism: 2, 0
- Glutamate metabolism: 2, 3
- Methane metabolism: 1, 2
- Biomass and maintenance functions: 1, 0
- Pyruvate metabolism: 1, 1
- ROS Detoxification: 1, 0
- Calvin cycle/Pentose phosphate pathway: 1, 1
- COA SYNTHESIS: 1, 1
- Vitamin B12 metabolism: 1, 1
- Butanoate metabolism: 1, 1
- Nucleotides: 1, 4
- Galactose metabolism: 1, 1
- Glyoxylate and dicarboxylate metabolism: 1, 0
- Glycine, serine, alanine, and threonine metabolism: 1, 1
- Respiration: 1, 6
- Energy Production and Conversion: 1, 1
- Lysine metabolism: 1, 1
- Methionine and cysteine metabolism: 1, 1
- NAD Metabolism: 1, 1
- Vitamin B6 metabolism: 1, 1
- Riboflavin metabolism: 1, 1
- Thiamine metabolism: 1, 1
- Phenylalanine, tyrosine and tryptophan biosynthesis: 1, 1
- Vitamins & Cofactor Biosynthesis: 1, 0
- Respiratory chain: 1, 0

Biomass reaction wen_Afe biomass objective function (mc507) - WT - with 139 GAM estimate: 0.26 wen_L-Glutamate + 139 wen_H2O + 139.1 wen_ATP + 2e-05 wen_S-Adenosyl-L-methionine + 0.27 wen_L-Aspartate + 0.00019 wen_NAD + 2e-05 wen_Chorismate + 0.26 wen_L-Glutamine + 0.28 wen_L-Arginine + 0.00358 wen_Putrescine + 0.00073 wen_Spermidine + 3e-05 wen_Acetyl-CoA + 2e-05 wen_Glutathione + 1e-05 wen_Succinyl-CoA + 2e-05 wen_Siroheme + 2e-05 wen Heme O + 4e-05 wen_NADPH + 2e-05 wen_CoA + 1e-05 wen_NADP + 2e-05 wen_FAD + 2e-05 wen_Tetrahydrofolate + 2e-05 wen_5,10-Methylenetetrahydrofolate + 2e-05 wen_5-Methyltetrahydrofolate + 2e-05 wen_10-Formyltetrahydrofolate + 2e-05 wen Thiamine diphosphate + 2e-05 wen_CoQH2 + 2e-05 wen Pyridoxal phosphate + 2e-05 wen_Protoheme + 1e-05 wen Undecaprenyl diphosphate + 2e-05 wen_Riboflavin + 0.094 wen_UTP + 0.14 wen_GTP + 0.13 wen_CTP + 0.015 wen_dATP + 0.015 wen_dTTP + 0.022 wen_dGTP + 0.022 wen_dCTP + 0.024 wen_Lipopolysaccharide-AFE + 0.07 wen_Phospholipid-AFE + 0.013 wen_murein5px4p + 0.15 wen_Glycogen + 0.17 wen_L-Methionine + 0.33 wen_L-Lysine + 0.24 wen_L-Histidine + 0.26 wen_L-Threonine + 0.66 wen_L-Alanine + 0.23 wen_L-Serine + 0.55 wen_Glycine + 0.18 wen_L-Phenylalanine + 0.14 wen_L-Tyrosine + 0.41 wen_L-Valine + 0.29 wen_L-Isoleucine + 0.51 wen_L-Leucine + 0.27 wen_L-Proline + 0.27 wen_L-Asparagine => 139 wen_h + 139 wen_Orthophosphate + 139 wen_ADP + 0.531 wen_Pyrophosphate